AGORA2 Clostridium paraputrificum AGR2156: Squalene and cholesterol synthesis
Organism: Clostridium paraputrificum AGR2156
3 reactions and 3 genes.

1. Hydroxymethylglutaryl CoA synthase (HMGCOAS), EC 2.3.3.10
   CoA + H+ + Hydroxymethylglutaryl-CoA <-> Acetoacetyl-CoA + Acetyl-CoA + H2O  (cytosol)
   Genes: g.208693.CDS.2756

2. Isopentenyl-Diphosphate D-Isomerase (IPDDI), EC 5.3.3.2
   Isopentenyl diphosphate <-> Dimethylallyl diphosphate  (cytosol)
   Genes: g.208693.CDS.2651

3. Mevalonate Kinase (ATP) Cytosol (MEVK1c)
   ATP + (R)-mevalonate -> (R)-5-phosphonatomevalonate(3-) + ADP + H+  (cytosol)
   Genes: g.208693.CDS.181